SRR9205911.asm1 (Gibbons-Lab/2021_microbiome_course_data): Citric Acid Cycle
Organism: an organism or community that the file does not name
12 reactions and 12 genes.
The model file names no subsystems; reactions are grouped by the subsystem or pathway that their identifiers have in BiGG, VMH, KEGG or MetaCyc, so a group may be only a fragment of its pathway.

1. Aconitate hydratase (ACONT), EC 4.2.1.3
   Citrate <-> Isocitrate  (cytosol)
   Genes: k141_73_36 or (k141_73_36 and k141_73_37)

2. Aconitase (half-reaction B, Isocitrate hydro-lyase) (ACONTb), EC 4.2.1.3
   Cis-Aconitate + H2O <-> Isocitrate  (cytosol)
   Genes: k141_73_36

3. Isocitrate dehydrogenase (NADP) (ICDHyr), EC 1.1.1.42
   Isocitrate + NADP+ <-> 2-Oxoglutarate + CO2 + NADPH  (cytosol)
   Genes: k141_73_34

4. 2-Oxogluterate dehydrogenase (AKGDH), EC 1.2.1.52, 1.2.4.2, 1.8.1.4, 2.3.1.61
   2-Oxoglutarate + CoA + NAD+ -> CO2 + NADH + Succinyl-CoA  (cytosol)
   Genes: k141_32_1 or k141_55_171 or (k141_32_1 and k141_55_171)

5. MNXR84838 (KGD2)
   2-Oxoglutarate + CoA + 2 Oxidized ferredoxin -> CO2 + 2 Reduced ferredoxin + H+ + Succinyl-CoA  (cytosol)
   Genes: k141_43_261 and k141_43_262

6. Aconitase (half-reaction A, Citrate hydro-lyase) (ACONTa), EC 4.2.1.3
   Citrate <-> Cis-Aconitate + H2O  (cytosol)
   Genes: k141_73_36

7. FRD, EC 1.3.5.1
   FADH2 + Fumarate -> FAD + Succinate  (cytosol)
   Genes: k141_57_375

8. Fumarate reductase (FRD2)
   Fumarate + Menaquinol 8 -> Menaquinone 8 + Succinate  (cytosol)
   Genes: k141_1_72 or k141_57_375 or (k141_1_72 and k141_57_375)

9. Fumarate reductase (FRD3), EC 1.3.99.1
   2-Demethylmenaquinol 8 + Fumarate -> 2-Demethylmenaquinone 8 + Succinate  (cytosol)
   Genes: k141_1_72 or k141_57_375 or (k141_1_72 and k141_57_375)

10. Fumarase (FUM), EC 4.2.1.2
   Fumarate + H2O <-> L-Malate  (cytosol)
   Genes: k141_55_175 or k141_57_294

11. Malate dehydrogenase (MDH), EC 1.1.1.299, 1.1.1.37
   L-Malate + NAD+ <-> H+ + NADH + Oxaloacetate  (cytosol)
   Genes: k141_57_402

12. Succinate dehydrogenase (SUCD1), EC 1.3.5.1
   FADH2 + Fumarate -> FAD + Succinate  (cytosol)
   Genes: k141_1_72 or k141_57_375

Genes: k141_73_36, k141_73_37, k141_32_1, k141_55_171, k141_57_375, k141_1_72, k141_55_175, k141_57_294, k141_73_34, k141_43_261, k141_43_262, k141_57_402